Exchange and demand reactions in Marinomonas mediterranea MMB-1
Subsystem of KBase model GCF_000192865.1, a genome-scale metabolic model of Marinomonas mediterranea MMB-1. It holds 82 reactions.

Boundary reactions, extracellular space, leaves the system: CO2; Gly-Gln; L-Alanine; Succinate; Fumarate; L-Arginine; Gly-Tyr; Gly-Phe; Ornithine; Amylotriose; Glycerol-3-phosphate; ala-L-asp-L; Gly-Cys; Thyminose; ala-L-glu-L; BET; D-Alanine; L-Aspartate; Gly-Leu; Thiamin; L-Lysine; Ferrichrome; L-Isoleucine; Cytosine; Hg2+; gly-glu-L; met-L-ala-L; L-Lactate; Maltose; 2-Oxoglutarate; L-Valine; ocdca; Ala-His; Palmitate; Gly-Met; Choline; L-Leucine; Cys-Gly; Spermidine; Maltohexaose; ala-L-Thr-L; 4-Hydroxy-benzylalcohol; L-Malate; L-Glutamine; Fe(III)dicitrate; D-Ribose; Cd2+; Ala-Gln; gly-pro-L; L-alanylglycine; Myristic acid; Ala-Leu; gly-asn-L; L-Glutamate; gly-asp-L; PPi; Putrescine; Pb; L-Arabinose; Citrate; L-Proline; L-Inositol.

Boundary reactions, extracellular space, both ways: Mn2+; Co2+; Zn2+; Mg; Cl-; fe3; D-Glucose; NH3; Na+; Phosphate; Ca2+; K+; O2; H+; H2O; Cu2+; Sulfate.

Boundary reactions, cytosol, leaves the system: glycogen(n-1); S-Adenosyl-4-methylthio-2-oxobutanoate; Biomass.